# Phosphonate and phosphinate metabolism - Klebsiella pneumoniae subsp. pneumoniae KPNIH29
KEGG pathway kpv00440
Organism: Klebsiella pneumoniae subsp. pneumoniae KPNIH29 (Prokaryotes > Bacteria > Enterobacteria > Klebsiella)
Projected from a reference pathway through KEGG orthologs, so not all of it need apply to this organism.
Class: Metabolism > Metabolism of other amino acids

Natural products containing carbon-phosphorous bonds, so-called C-P compounds, are derivatives of phosphonate and phosphinate with substitution of alkyl group for hydrogen of phosphorus-hydrogen bonds. C-P compounds have been found in many organisms, but only protists and bacteria, mostly Actinobacteria, have biosynthetic capacity. A common reaction in the biosynthetic pathway is C-P bond forming reaction from phosphoenolpyruvate (PEP) to phosphonopyruvate (PnPy) catalyzed by PEP phosphomutase. 2-Aminoethylphosphonate (AEP) is the most abundant C-P compound in the natural world. AEP derivatives include phosphonoprotein, phosphonoglycan, and phosphonolipid. Other known C-P compounds are bioactive substances used in medicine (antibiotics) and agriculture (herbicide) such as fosfomycin, FR-33289, rhizocticin, and bialaphos.

Reactions
- Phosphonoacetaldehyde => Acetaldehyde. Phosphonoacetaldehyde + H2O <=> Acetaldehyde + Orthophosphate (R00747, EC 3.11.1.1). Catalysed by phosphonoacetaldehyde hydrolase: KPNIH29_25985.
- Methylphosphonate => alpha-D-Ribose 1-methylphosphonate 5-triphosphate. ATP + Methylphosphonate <=> alpha-D-Ribose 1-methylphosphonate 5-triphosphate + Adenine (R10185, EC 2.7.8.37). Catalysed by alpha-D-ribose 1-methylphosphonate 5-triphosphate synthase subunit PhnL: KPNIH29_01810; alpha-D-ribose 1-methylphosphonate 5-triphosphate synthase subunit PhnI: KPNIH29_01825; alpha-D-ribose 1-methylphosphonate 5-triphosphate synthase subunit PhnH: phnH (KPNIH29_01830); alpha-D-ribose 1-methylphosphonate 5-triphosphate synthase subunit PhnG: KPNIH29_01835.
- alpha-D-Ribose 1-methylphosphonate 5-triphosphate => alpha-D-Ribose 1-methylphosphonate 5-phosphate. alpha-D-Ribose 1-methylphosphonate 5-triphosphate + H2O <=> alpha-D-Ribose 1-methylphosphonate 5-phosphate + Diphosphate (R10186, EC 3.6.1.63). Catalysed by alpha-D-ribose 1-methylphosphonate 5-triphosphate diphosphatase: KPNIH29_01805.
- alpha-D-Ribose 1-methylphosphonate 5-phosphate => Methane + alpha-D-Ribose 1,2-cyclic phosphate 5-phosphate. alpha-D-Ribose 1-methylphosphonate 5-phosphate + S-Adenosyl-L-methionine + Reduced acceptor <=> alpha-D-Ribose 1,2-cyclic phosphate 5-phosphate + Methane + L-Methionine + 5'-Deoxyadenosine + Acceptor (R10204, EC 4.7.1.1). Catalysed by alpha-D-ribose 1-methylphosphonate 5-phosphate C-P lyase: KPNIH29_01820.
- alpha-D-Ribose 1,2-cyclic phosphate 5-phosphate => D-Ribose 1,5-bisphosphate. alpha-D-Ribose 1,2-cyclic phosphate 5-phosphate + H2O <=> D-Ribose 1,5-bisphosphate (R10205, EC 3.1.4.55). Catalysed by phosphoribosyl 1,2-cyclic phosphate phosphodiesterase: phnP (KPNIH29_01795).
- 2-Aminoethylphosphonate => Phosphonoacetaldehyde. 2-Aminoethylphosphonate + Pyruvate <=> Phosphonoacetaldehyde + L-Alanine (R04152, EC 2.6.1.37). Catalysed by 2-aminoethylphosphonate-pyruvate transaminase: KPNIH29_25980.

Compounds on the reference map, across all species
Pyruvate; Acetate; Glycine; Formate; Phosphoenolpyruvate; Acetaldehyde; D-Ribose 5-phosphate; D-Ribose 1,5-bisphosphate; Methane; 3-Phosphonopyruvate; Phosphonoacetaldehyde; 2-Aminoethylphosphonate; L-Phosphinothricin; 2-Amino-3-phosphonopropanoate; CMP-2-aminoethylphosphonate; CMP-N-trimethyl-2-aminoethylphosphonate; Diacylglyceryl-2-aminoethylphosphonate; Diacylglyceryl-N-trimethyl-2-aminoethylphosphonate; Lipophosphonoglycan; (2-Amino-1-hydroxyethyl)phosphonate; N-Monomethyl-2-aminoethylphosphonate; N-Dimethyl-2-aminoethylphosphonate; Ceramide 2-aminoethylphosphonate; Phosphonoacetate; Ciliatocholate; 1-Carboxyvinyl carboxyphosphonate; 3-(Hydrohydroxyphosphoryl)pyruvate; 2-Hydroxyethylphosphonate; Hydroxymethylphosphonate; Phosphonoformate; Bialaphos; N-Trimethyl-2-aminoethylphosphonate; Rhizocticin B; 2-Oxo-4-phosphonobutanoate; FR 900098; Formylphosphonate; Rhizocticin A; Phosphonoformyl-CMP; 2-Phosphinomethylmalate; Deamino-alpha-keto-demethylphosphinothricin; N-Acetyldemethylphosphinothricin; N-Acetyldemethylphosphinothricin tripeptide; N-Acetylbialaphos; N-Acetylphosphinothricin; Rhizocticin C; Rhizocticin D; Demethylphosphinothricin; Methylphosphonate; alpha-D-Ribose 1-methylphosphonate 5-triphosphate; alpha-D-Ribose 1-methylphosphonate 5-phosphate; alpha-D-Ribose 1,2-cyclic phosphate 5-phosphate; D-Ribose 2,5-bisphosphate; 3-Phosphinomethylmalate; 2-Acetamidoethylphosphonate; N-Ethylacetamide; (R)-2-(Phosphonomethyl)malate; (1R)-(2-Amino-1-hydroxyethyl)phosphonate

Related pathways
- Glycolysis / Gluconeogenesis; Pentose phosphate pathway; Glycine, serine and threonine metabolism
